Ecoli_iJR904.glc.l3 (cnapy-org/metabolic-pathway-maps), a genome-scale metabolic model of an organism or community that the file does not name: subsystems with one or two reactions (part 4 of 12)

Membrane Lipid Metabolismgene_association: (b3018) and (b4041)name: glycerolphosphate acyltransferase#ABBREVIATION:PlsBec#equation: [c] : glyc3p + (0.14) hdeACP + (0.04) myrsACP + octeACP + (0.72) palmACP + (0.1) tdeACP -- (2) ACP + (0.02) pa_ECgenes: Noneproteins: Noneconfidence_level: 0abbreviation: R_PASYN_ECsynonyms: _0locus: b4041#ABBREVIATION:plsB#ECNUMBERS:2.3.1.15#
- Glycerol 3-phosphate + 0.14 cis-hexadec-9-enoyl-[acyl-carrier protein] (n-C16:1) + 0.04 Myristoyl-ACP (n-C14:0ACP) + cis-octadec-11-enoyl-[acyl-carrier protein] (n-C18:1) + 0.72 Palmitoyl-ACP (n-C16:0ACP) + 0.1 cis-tetradec-7-enoyl-[acyl-carrier protein] (n-C14:1) -> 2 acyl carrier protein + 0.02 phosphatidate (E.coli) in the cytosol. Phosphatidic acid synthase (Ecoli), no gene assigned.

Cell Envelope Biosynthesisequation: [c] : uaagmda -- h + peptido_EC + udcpdpgenes: Noneproteins: Noneconfidence_level: 0abbreviation: R_PPTGSsynonyms: _0gene_association: None
- Undecaprenyl-diphospho-N-acetylmuramoyl-(N-acetylglucosamine)-L-ala-D-glu-meso-2,6-diaminopimeloyl-D-ala-D-ala -> H+ + Peptidoglycan subunit of Escherichia coli + Undecaprenyl diphosphate in the cytosol. Peptidoglycan subunit synthesis, no gene assigned.

Cofactor and Prosthetic Group Biosynthesisgene_association: (b0417)name: thiamin-monophosphate kinase#ABBREVIATION:ThiL#equation: [c] : atp + thmmp ltgenes: Noneproteins: Noneec_number: 2.7.4.16confidence_level: 0abbreviation: R_TMPKrsynonyms: _0locus: b0417#ABBREVIATION:thiL#ECNUMBERS:2.7.4.16#
- ATP + Thiamin monophosphate <-> ADP + Thiamine diphosphate in the cytosol. thiamine-phosphate kinase, no gene assigned.

Cofactor and Prosthetic Group Biosynthesisgene_association: (b0583)name: enterochelin synthetase#ABBREVIATION:EntD#equation: [c] : (3) 23dhba [deleted 07/14/2004 09:51:42 AM] + (3) seramp -- (6) amp + enter + (6) hgenes: Noneproteins: Noneconfidence_level: 0abbreviation: R_ENTCSsynonyms: _0locus: b0583#ABBREVIATION:entD#ECNUMBERS:2.7.8.-#
- 3 (2,3-Dihydroxybenzoyl)adenylate + 3 L-seryl-AMP -> 6 AMP + Enterochelin + 6 H+ in the cytosol. enterochelin synthase, no gene assigned.

Transport, Extracellulargene_association: (b2422) and (b2423) and (b3917) and (b2424) or (b2422) and (b2425) and (b2423) and (b2424)name: ABC thiosulfate transporter (peri_bind)#ABBREVIATION:CysP#equation: atp[c] + h2o[c] + tsul[e] -- adp[c] + h[c] + pi[c] + tsul[c]genes: Noneproteins: Noneconfidence_level: 4abbreviation: R_TSULabcsynonyms: _0locus: b3917#ABBREVIATION:sbp#
- ATP [cytosol] + H2O [cytosol] + Thiosulfate [extraorganism] -> ADP [cytosol] + H+ [cytosol] + Phosphate [cytosol] + Thiosulfate [cytosol]. thiosulfate transport via ABC system (EC 3.6.3.25), no gene assigned.

Cell Envelope Biosynthesisgene_association: (b3786)name: UDP-N-acetyl glucosamine 2-epimerase#ABBREVIATION:WecB#equation: [c] : uacgam -- uacmamgenes: Noneproteins: Noneec_number: 5.1.3.14confidence_level: 3abbreviation: R_UAG2Eisynonyms: _0locus: b3786#ABBREVIATION:rffE#ECNUMBERS:5.1.3.14#
- UDP-N-acetyl-D-glucosamine -> UDP-N-acetyl-D-mannosamine in the cytosol. UDP-N-acetylglucosamine 2-epimerase, no gene assigned.

Glycolysis/Gluconeogenesisgene_association: (b3430)name: glucose-1-phosphate adenyltransferase#ABBREVIATION:GlgC#equation: [c] : atp + g1p + h -- adpglc + ppigenes: Noneproteins: Noneec_number: 2.7.7.27confidence_level: 0abbreviation: R_GLGCsynonyms: _0locus: b3430#ABBREVIATION:glgC#ECNUMBERS:2.7.7.27#
- ATP + D-Glucose 1-phosphate + H+ -> ADPglucose + Diphosphate in the cytosol. glucose-1-phosphate adenylyltransferase (EC 2.7.7.27), no gene assigned.

Alternate Carbon Metabolismgene_association: (b2222 and b2221)name: acetyl-CoA: acetoacetyl -CoA transferase#ABBREVIATION:AtoADec#equation: [c] : acac + accoa -- aacoa + acgenes: Noneproteins: Noneconfidence_level: 4abbreviation: R_ACACCTsynonyms: _0locus: b2222#ABBREVIATION:atoA#ECNUMBERS:2.8.3.8#
- Acetoacetate + Acetyl-CoA -> Acetoacetyl-CoA + Acetate in the cytosol. acetyl-CoA:acetoacetyl-CoA transferase (EC 2.8.3.8, 2.8.3.9), no gene assigned.

Alternate Carbon Metabolismgene_association: (b2091)name: galactitol-1-phosphate dehydrogenase#ABBREVIATION:GatD#equation: [c] : galt1p + nad ltgenes: Noneproteins: Noneconfidence_level: 0abbreviation: R_GLTPDsynonyms: _0locus: b2091#ABBREVIATION:gatD#ECNUMBERS:1.1.1.251#
- Galactitol 1-phosphate + NAD+ <-> H+ + NADH + D-Tagatose 6-phosphate in the cytosol. Galactitol-1-phosphate dehydrogenase (EC 1.1.1.251, 1.1.1.), no gene assigned.

Cofactor and Prosthetic Group Biosynthesisgene_association: (b0475)name: Ferrochelatase#ABBREVIATION:HemH#equation: [c] : fe2 + ppp9 -- (2) h + phemegenes: Noneproteins: Noneec_number: 4.99.1.1confidence_level: 0abbreviation: R_FCLTsynonyms: _0locus: b0475#ABBREVIATION:hemH#ECNUMBERS:4.99.1.1#
- Fe2+ + Protoporphyrin -> 2 H+ + Protoheme in the cytosol. Ferrochelatase (EC 4.99.1.1), no gene assigned.

Alternate Carbon Metabolismgene_association: (b2297)name: Phosphotransacetylase#ABBREVIATION:Pta#equation: [c] : pi + ppcoa -- coa + ppapgenes: Noneproteins: Noneconfidence_level: 2abbreviation: R_PTA2synonyms: _0locus: b2297#ABBREVIATION:pta#ECNUMBERS:2.3.1.8#
- Phosphate + Propanoyl-CoA -> CoA + Propanoyl phosphate in the cytosol. Phosphate acetyltransferase (EC 2.3.1.222, 2.3.1.8), no gene assigned.

Cofactor and Prosthetic Group Biosynthesisgene_association: (b0425) or (b3774)name: _2-dehydropantoate reductase#ABBREVIATION:PanE#equation: [c] : 2dhp + h + nadph -- nadp + pant-Rgenes: Noneproteins: Noneec_number: 1.1.1.169confidence_level: 0abbreviation: R_DPRsynonyms: _5locus: b3774#ABBREVIATION:ilvC#ECNUMBERS:1.1.1.86#
- 2-Dehydropantoate + H+ + NADPH -> NADP+ + (R)-Pantoate in the cytosol. _2-dehydropantoate 2-reductase (EC 1.1.1.169), no gene assigned.

Cell Envelope Biosynthesisgene_association: (b1855)name: myristoyl transferase#ABBREVIATION:MsbB#equation: [c] : kdo2lipid4p + myrsACP -- ACP + lipa_coldgenes: Noneproteins: Noneconfidence_level: 0abbreviation: R_EDTXS4synonyms: _0locus: b1855#ABBREVIATION:lpxM#ECNUMBERS:2.3.1.-#
- KDO(2)-lipid IV(A) with palmitoleoyl + Myristoyl-ACP (n-C14:0ACP) -> acyl carrier protein + cold adapted KDO(2)-lipid (A) in the cytosol. Endotoxin Synthesis (myristoyl transferase), no gene assigned.

Cell Envelope Biosynthesisgene_association: (b2378)name: palmitoleoyl-ACP acyltransferase#ABBREVIATION:LpxP#equation: [c] : hdeACP + kdo2lipid4 -- ACP + kdo2lipid4pgenes: Noneproteins: Noneconfidence_level: 4abbreviation: R_EDTXS3synonyms: _0locus: b2378#ABBREVIATION:ddg#
- cis-hexadec-9-enoyl-[acyl-carrier protein] (n-C16:1) + KDO(2)-lipid IV(A) -> acyl carrier protein + KDO(2)-lipid IV(A) with palmitoleoyl in the cytosol. Endotoxin Synthesis (palmitoleoyl ACP), no gene assigned.

Cell Envelope Biosynthesisgene_association: (b1855)name: myristoyl transferase#ABBREVIATION:MsbB#equation: [c] : kdo2lipid4L + myrsACP -- ACP + lipagenes: Noneproteins: Noneconfidence_level: 0abbreviation: R_EDTXS2synonyms: _0locus: b1855#ABBREVIATION:lpxM#ECNUMBERS:2.3.1.-#
- KDO(2)-lipid IV(A) with laurate + Myristoyl-ACP (n-C14:0ACP) -> acyl carrier protein + KDO(2)-lipid (A) in the cytosol. Endotoxin Synthesis (myristoyl transferase) (EC 2.3.1.243), no gene assigned.

Cell Envelope Biosynthesisgene_association: (b1054)name: Lauroyl transferase#ABBREVIATION:LpxL#equation: [c] : ddcaACP + kdo2lipid4 -- ACP + kdo2lipid4Lgenes: Noneproteins: Noneconfidence_level: 0abbreviation: R_EDTXS1synonyms: _0locus: b1054#ABBREVIATION:lpxL#ECNUMBERS:2.3.1.-#
- Dodecanoyl-ACP (n-C12:0ACP) + KDO(2)-lipid IV(A) -> acyl carrier protein + KDO(2)-lipid IV(A) with laurate in the cytosol. Endotoxin Synthesis (lauroyl transferase) (EC 2.3.1.241), no gene assigned.

Alternate Carbon Metabolismgene_association: (b3600)name: mannitol-1-phosphate dehydrogenase#ABBREVIATION:MtlD#equation: [c] : mnl1p + nad ltgenes: Noneproteins: Noneec_number: 1.1.1.17confidence_level: 0abbreviation: R_M1PDsynonyms: _0locus: b3600#ABBREVIATION:mtlD#ECNUMBERS:1.1.1.17#
- D-Mannitol 1-phosphate + NAD+ <-> D-Fructose 6-phosphate + H+ + NADH in the cytosol. mannitol-1-phosphate 5-dehydrogenase (EC 1.1.1.17), no gene assigned.

Transport, Extracellularequation: h2o[e] ltgenes: Noneproteins: Noneconfidence_level: 0abbreviation: R_H2Otsynonyms: _0gene_association: None
- H2O [extraorganism] <-> H2O [cytosol]. H2O transport via diffusion, no gene assigned.

Cofactor and Prosthetic Group Biosynthesisgene_association: (b2574)name: Aspartate oxidase#ABBREVIATION:NadB#equation: [c] : asp-L + q8 -- iasp + q8h2genes: Noneproteins: Noneconfidence_level: 0abbreviation: R_ASPO3synonyms: _0locus: b2574#ABBREVIATION:nadB#ECNUMBERS:1.4.3.16#
- L-Aspartate + Ubiquinone-8 -> Iminoaspartate + Ubiquinol-8 in the cytosol. L-aspartate oxidase, no gene assigned.

Arginine and Proline Metabolismequation: [c] : h2o + nad + sucsal -- (2) h + nadh + succgenes: Noneproteins: Noneec_number: 1.2.1.24confidence_level: 0abbreviation: R_SSALxsynonyms: _0gene_association: None
- H2O + NAD+ + Succinic semialdehyde -> 2 H+ + NADH + Succinate in the cytosol. succinate-semialdehyde dehydrogenase (NAD) (EC 1.2.1.16, 1.2.1.24), no gene assigned.

Transport, Extracellulargene_association: (b2492) or (b0904)name: putative formate transporter, FNT#ABBREVIATION:FocB#equation: for[e] ltgenes: Noneproteins: Noneconfidence_level: 0abbreviation: R_FORtsynonyms: _0locus: b2492#ABBREVIATION:focB#
- Formate [extraorganism] <-> Formate [cytosol]. formate transport via diffusion, no gene assigned.

Cofactor and Prosthetic Group Biosynthesisgene_association: (b2574)name: Aspartate oxidase#ABBREVIATION:NadB#equation: [c] : asp-L + mqn8 -- iasp + mql8genes: Noneproteins: Noneconfidence_level: 0abbreviation: R_ASPO4synonyms: _0locus: b2574#ABBREVIATION:nadB#ECNUMBERS:1.4.3.16#
- L-Aspartate + Menaquinone 8 -> Iminoaspartate + Menaquinol 8 in the cytosol. L-aspartate oxidase, no gene assigned.

Cofactor and Prosthetic Group Biosynthesisgene_association: (b2574)name: Aspartate oxidase#ABBREVIATION:NadB#equation: [c] : asp-L + o2 -- h2o2 + iaspgenes: Noneproteins: Noneconfidence_level: 0abbreviation: R_ASPO6synonyms: _0locus: b2574#ABBREVIATION:nadB#ECNUMBERS:1.4.3.16#
- L-Aspartate + O2 -> Hydrogen peroxide + Iminoaspartate in the cytosol. L-aspartate oxidase (EC 1.4.3.16), no gene assigned.

Alternate Carbon Metabolismgene_association: (b0348)name: _2,3-dihydroxyphenylpropionate 1,2-dioxygenase#ABBREVIATION:MhpB#equation: [c] : dhcinnm + o2 -- hkntdgenes: Noneproteins: Nonejlr__see_pmid: 9603882confidence_level: 4abbreviation: R_DHCINDOsynonyms: _0locus: b0348#ABBREVIATION:mhpB#ECNUMBERS:1.13.11.-#
- 2,3-dihydroxicinnamic acid + O2 -> 2-hydroxy-6-ketononatrienedioate in the cytosol. _2,3-dihydroxycinnamate 1,2-dioxygenase (EC 1.13.11.16), no gene assigned.

Valine, Leucine, and Isoleucine Metabolismgene_association: (b3770)name: Branched-chain-amino-acid aminotransferase#ABBREVIATION:IlvE#equation: [c] : akg + val-L ltgenes: Noneproteins: Noneec_number: 2.6.1.42confidence_level: 0abbreviation: R_VALTAsynonyms: _0locus: b3770#ABBREVIATION:ilvE#ECNUMBERS:2.6.1.42#
- 2-Oxoglutarate + L-Valine <-> 3-Methyl-2-oxobutanoate + L-Glutamate in the cytosol. valine transaminase (EC 2.6.1.42, 2.6.1.6), no gene assigned.

Arginine and Proline Metabolismgene_association: (b3172)name: argininosuccinate synthetase#ABBREVIATION:ArgG#equation: [c] : asp-L + atp + citr-L -- amp + argsuc + h + ppigenes: Noneproteins: Noneec_number: 6.3.4.5confidence_level: 0abbreviation: R_ARGSSsynonyms: _0locus: b3172#ABBREVIATION:argG#ECNUMBERS:6.3.4.5#
- L-Aspartate + ATP + L-Citrulline -> AMP + N(omega)-(L-Arginino)succinate + H+ + Diphosphate in the cytosol. argininosuccinate synthase (EC 6.3.4.5), no gene assigned.

Cysteine Metabolismequation: [c] : h2o + pap -- amp + pigenes: Noneproteins: Noneec_number: 3.1.3.7confidence_level: 0abbreviation: R_BPNTsynonyms: _0gene_association: None
- H2O + Adenosine 3',5'-bisphosphate -> AMP + Phosphate in the cytosol. _3',5'-bisphosphate nucleotidase (EC 3.1.3.7, 3.1.3.97), no gene assigned.

Alternate Carbon Metabolismgene_association: (b0347)name: _3-(3-hydroxy-phenyl)propionate hydroxylase#ABBREVIATION:MhpA#equation: [c] : 3hcinnm + h + nadh + o2 -- dhcinnm + h2o + nadgenes: Noneproteins: Nonejlr__see_pmid: 9603882confidence_level: 4abbreviation: R_3HCINNMHsynonyms: _0locus: b0347#ABBREVIATION:mhpA#ECNUMBERS:1.14.13.-#
- 3-hydroxycinnamic acid + H+ + NADH + O2 -> 2,3-dihydroxicinnamic acid + H2O + NAD+ in the cytosol. _3-hydroxycinnamate hydroxylase (EC 1.14.13.127), no gene assigned.

Tyrosine, Tryptophan, and Phenylalanine Metabolismgene_association: (b3770) or (b4054) or (b0928)name: Tyrosine aminotransferase#ABBREVIATION:TyrB#equation: [c] : akg + phe-L ltgenes: Noneproteins: Noneec_number: 2.6.1.58confidence_level: 0abbreviation: R_PHETA1synonyms: _5locus: b4054#ABBREVIATION:tyrB#ECNUMBERS:2.6.1.57#
- 2-Oxoglutarate + L-Phenylalanine <-> L-Glutamate + Phenylpyruvate in the cytosol. phenylalanine transaminase (EC 2.6.1.1, 2.6.1.5, 2.6.1.57), no gene assigned.

Cofactor and Prosthetic Group Biosynthesisgene_association: (b2232)name: _3-demethylubiquinone-9 3-methytransferase and 2-octaprenyl-6-hydroxyphenol methylase#ABBREVIATION:UbiG#equation: [c] : 2omhmbl + amet -- ahcys + h + q8h2genes: Noneproteins: Noneconfidence_level: 0abbreviation: R_DMQMTsynonyms: _0locus: b2232#ABBREVIATION:ubiG#ECNUMBERS:2.1.1.64#
- 2-Octaprenyl-3-methyl-5-hydroxy-6-methoxy-1,4-benzoquinol + S-Adenosyl-L-methionine -> S-Adenosyl-L-homocysteine + H+ + Ubiquinol-8 in the cytosol. _3-Dimethylubiquinonol 3-methyltransferase (EC 2.1.1.64), no gene assigned.

Tyrosine, Tryptophan, and Phenylalanine Metabolismgene_association: (b1262)name: Phosphoribosyl anthranilate isomerase#ABBREVIATION:TrpCec#equation: [c] : 2cpr5p + h -- 3ig3p + co2 + h2ogenes: Noneproteins: Noneec_number: 4.1.1.48confidence_level: 0abbreviation: R_IGPSsynonyms: _0locus: b1262#ABBREVIATION:trpC#ECNUMBERS:5.3.1.24,-!-,4.1.1.48#
- 1-(2-Carboxyphenylamino)-1-deoxy-D-ribulose 5-phosphate + H+ -> C'-(3-Indolyl)-glycerol 3-phosphate + CO2 + H2O in the cytosol. indole-3-glycerol-phosphate synthase (EC 4.1.1.48), no gene assigned.

Transport, Extracellulargene_association: (b3927)name: MIP channel, glycerol diffusion#ABBREVIATION:GlpF#equation: urea[e] ltgenes: Noneproteins: Noneconfidence_level: 4abbreviation: R_UREAtsynonyms: _0locus: b3927#ABBREVIATION:glpF#
- Urea [extraorganism] <-> Urea [cytosol]. Urea transport via facilitate diffusion, no gene assigned.

Cofactor and Prosthetic Group Biosynthesisgene_association: (b2104)name: hydroxyethylthiazole kinase#ABBREVIATION:ThiMec#equation: [c] : 4mhetz + atp -- 4mpetz + adp + hgenes: Noneproteins: Noneec_number: 2.7.1.50confidence_level: 0abbreviation: R_HETZKsynonyms: _0locus: b2104#ABBREVIATION:thiM#ECNUMBERS:2.7.1.50#
- 4-Methyl-5-(2-hydroxyethyl)-thiazole + ATP -> 4-Methyl-5-(2-phosphoethyl)-thiazole + ADP + H+ in the cytosol. hydroxyethylthiazole kinase (EC 2.7.1.50), no gene assigned.

Citric Acid Cyclegene_association: (b3236)name: malate dehydrogenase#ABBREVIATION:Mdh#equation: [c] : mal-L + nad ltgenes: Noneproteins: Noneec_number: 1.1.1.37confidence_level: 0abbreviation: R_MDHsynonyms: _0locus: b3236#ABBREVIATION:mdh#ECNUMBERS:1.1.1.37#
- L-Malate + NAD+ <-> H+ + NADH + Oxaloacetate in the cytosol. malate dehydrogenase (EC 1.1.1.299, 1.1.1.37), no gene assigned.

Alternate Carbon Metabolismgene_association: (b3575)name: _2,3 diketogulonate dehydrogenase (putative)#ABBREVIATION:YiaK#equation: [c] : 23doguln + h + nadh -- 3dhguln + nadgenes: Noneproteins: Noneconfidence_level: 2abbreviation: R_DOGULNRsynonyms: _0locus: b3575#ABBREVIATION:yiaK#ECNUMBERS:1.1.1.-#
- 2,3-Dioxo-L-gulonate + H+ + NADH -> 3-Dehydro-L-gulonate + NAD+ in the cytosol. _2,3 dioxo-L-gulonate reductase (EC 1.1.1.130), no gene assigned.

Alternate Carbon Metabolismgene_association: (b3092)name: uronate isomerase#ABBREVIATION:UxaC#equation: [c] : glcur ltgenes: Noneproteins: Noneec_number: 5.3.1.12confidence_level: 4abbreviation: R_GUI1synonyms: _0locus: b3092#ABBREVIATION:uxaC#ECNUMBERS:5.3.1.12#
- D-Glucuronate <-> D-Fructuronate in the cytosol. glucuronate isomerase (D-glucuronate) (EC 5.3.1.12), no gene assigned.

Alternate Carbon Metabolismgene_association: (b3092)name: uronate isomerase#ABBREVIATION:UxaC#equation: [c] : galur ltgenes: Noneproteins: Noneec_number: 5.3.1.12confidence_level: 4abbreviation: R_GUI2synonyms: _0locus: b3092#ABBREVIATION:uxaC#ECNUMBERS:5.3.1.12#
- D-Galacturonate <-> D-Tagaturonate in the cytosol. glucuronate isomerase (D-galacturonate) (EC 5.3.1.12), no gene assigned.

Cofactor and Prosthetic Group Biosynthesisgene_association: (b3551)name: biotin sulfoxide reductase#ABBREVIATION:BisC#equation: [c] : btnso + h + nadph -- btn + h2o + nadpgenes: Noneproteins: Noneconfidence_level: 4abbreviation: R_BSORysynonyms: _0locus: b3551#ABBREVIATION:bisC#ECNUMBERS:1.-.-.-#
- d-biotin d-sulfoxide + H+ + NADPH -> Biotin + H2O + NADP+ in the cytosol. Biotin sulfoxide reductase (EC 1.-.-.-), no gene assigned.

Alternate Carbon Metabolismgene_association: (b3565)name: D-xylose isomerase#ABBREVIATION:XylA#equation: [c] : fru -- glc-Dgenes: Noneproteins: Noneec_number: 5.3.1.5confidence_level: 0abbreviation: R_XYLI2isynonyms: _0locus: b3565#ABBREVIATION:xylA#ECNUMBERS:5.3.1.5#
- D-Fructose -> D-Glucose in the cytosol. xylose isomerase, no gene assigned.

Transport, Extracellulargene_association: (b0343)name: MFS, galactoside permease#ABBREVIATION:LacY#equation: h[e] + lcts[e] ltgenes: Noneproteins: Noneconfidence_level: 0abbreviation: R_LCTStsynonyms: _0locus: b0343#ABBREVIATION:lacY#
- H+ [extraorganism] + Lactose [extraorganism] <-> H+ [cytosol] + Lactose [cytosol]. Lactose transport via proton symport, no gene assigned.

Arginine and Proline Metabolismgene_association: (b2938) or (b4117)name: arginine decarboxylase#ABBREVIATION:AdiA#equation: [c] : arg-L + h -- agm + co2genes: Noneproteins: Noneec_number: 4.1.1.19confidence_level: 0abbreviation: R_ARGDCsynonyms: _0locus: b4117#ABBREVIATION:adiA#ECNUMBERS:4.1.1.19#
- L-Arginine + H+ -> Agmatine + CO2 in the cytosol. arginine decarboxylase (EC 4.1.1.19), no gene assigned.

Cofactor and Prosthetic Group Biosynthesisgene_association: (b2688)name: Glutamate cysteine ligase#ABBREVIATION:GshA#equation: [c] : atp + cys-L + glu-L -- adp + glucys + h + pigenes: Noneproteins: Noneec_number: 6.3.2.2confidence_level: 0abbreviation: R_GLUCYSsynonyms: _0locus: b2688#ABBREVIATION:gshA#ECNUMBERS:6.3.2.2#
- ATP + L-Cysteine + L-Glutamate -> ADP + gamma-L-Glutamyl-L-cysteine + H+ + Phosphate in the cytosol. gamma-glutamylcysteine synthetase (EC 6.3.2.2), no gene assigned.

Threonine and Lysine Metabolismgene_association: (b0002) or (b4024) or (b3940)name: Aspartokinase III#ABBREVIATION:LysCec#equation: [c] : asp-L + atp ltgenes: Noneproteins: Noneec_number: 2.7.2.4confidence_level: 0abbreviation: R_ASPKsynonyms: _0locus: b4024#ABBREVIATION:lysC#ECNUMBERS:2.7.2.4#
- L-Aspartate + ATP <-> 4-Phospho-L-aspartate + ADP in the cytosol. aspartate kinase (EC 2.7.2.4), no gene assigned.

Transport, Extracellulargene_association: (b1223) or (b3367)name: FNT, nitrite transporter#ABBREVIATION:NirC#equation: h[e] + no2[e] ltgenes: Noneproteins: Noneconfidence_level: 2abbreviation: R_NO2t2rsynonyms: _0locus: b3367#ABBREVIATION:nirC#
- H+ [extraorganism] + Nitrite [extraorganism] <-> H+ [cytosol] + Nitrite [cytosol]. nitrite transport in via proton symport, reversible, no gene assigned.

Valine, Leucine, and Isoleucine Metabolismgene_association: (b3770)name: Branched-chain-amino-acid aminotransferase#ABBREVIATION:IlvE#equation: [c] : akg + ile-L ltgenes: Noneproteins: Noneec_number: 2.6.1.42confidence_level: 0abbreviation: R_ILETAsynonyms: _0locus: b3770#ABBREVIATION:ilvE#ECNUMBERS:2.6.1.42#
- 2-Oxoglutarate + L-Isoleucine <-> (S)-3-Methyl-2-oxopentanoate + L-Glutamate in the cytosol. isoleucine transaminase (EC 2.6.1.42), no gene assigned.

Glycolysis/Gluconeogenesisgene_association: (b0755) or (b4395) or (b3612)name: phosphoglycerate mutase III#ABBREVIATION:YibO#equation: [c] : 2pg ltgenes: Noneproteins: Noneec_number: 5.4.2.1confidence_level: 4abbreviation: R_PGMsynonyms: _0locus: b4395#ABBREVIATION:ytjC#
- D-Glycerate 2-phosphate <-> 3-Phospho-D-glycerate in the cytosol. phosphoglycerate mutase (EC 5.4.2.1, 5.4.2.11, 5.4.2.12), no gene assigned.

Nucleotide Salvage Pathwaygene_association: (b0910)name: cytidine monophosphate kinase#ABBREVIATION:Cmk#equation: [c] : atp + dcmp ltgenes: Noneproteins: Noneec_number: 2.7.4.14confidence_level: 0abbreviation: R_CYTK2synonyms: _0locus: b0910#ABBREVIATION:cmk#ECNUMBERS:2.7.4.14#
- ATP + dCMP <-> ADP + dCDP in the cytosol. cytidylate kinase (dCMP) (EC 2.7.4.13, 2.7.4.14, 2.7.4.25), no gene assigned.

Glycolysis/Gluconeogenesisgene_association: (b2926)name: phosphoglycerate kinase#ABBREVIATION:Pgk#equation: [c] : 3pg + atp ltgenes: Noneproteins: Noneec_number: 2.7.2.3confidence_level: 0abbreviation: R_PGKsynonyms: _0locus: b2926#ABBREVIATION:pgk#ECNUMBERS:2.7.2.3#
- 3-Phospho-D-glycerate + ATP <-> 3-Phospho-D-glyceroyl phosphate + ADP in the cytosol. phosphoglycerate kinase (EC 2.7.2.3), no gene assigned.

Glycolysis/Gluconeogenesisgene_association: (b4025)name: glucose-6-phosphate isomerase#ABBREVIATION:Pgi#equation: [c] : g6p ltgenes: Noneproteins: Noneec_number: 5.3.1.9confidence_level: 0abbreviation: R_PGIsynonyms: _0locus: b4025#ABBREVIATION:pgi#ECNUMBERS:5.3.1.9#
- D-Glucose 6-phosphate <-> D-Fructose 6-phosphate in the cytosol. glucose-6-phosphate isomerase (EC 5.3.1.9), no gene assigned.

Nitrogen Metabolismgene_association: (b0505)name: ureidoglycolate hydrolase#ABBREVIATION:AllA#equation: [c] : (2) h + h2o + urdglyc -- co2 + glx + (2) nh4genes: Noneproteins: Noneec_number: 3.5.3.19confidence_level: 3abbreviation: R_UGLYCHsynonyms: _0locus: b0505#ABBREVIATION:allA#ECNUMBERS:3.5.3.19#
- 2 H+ + H2O + (-)-Ureidoglycolate -> CO2 + Glyoxylate + 2 Ammonium in the cytosol. Ureidoglycolate hydrolase (EC 3.5.1.116, 3.5.3.19), no gene assigned.

Putative Transportersgene_association: (b2223)name: putative short chain fatty acid transporter#ABBREVIATION:AtoE#equation: but[e] + h[e] ltgenes: Noneproteins: Noneconfidence_level: 0abbreviation: R_BUTt2rsynonyms: _0locus: b2223#ABBREVIATION:atoE#
- Butyrate (n-C4:0) [extraorganism] + H+ [extraorganism] <-> Butyrate (n-C4:0) [cytosol] + H+ [cytosol]. Butyrate transport via proton symport, reversible, no gene assigned.

Arginine and Proline Metabolismgene_association: (b1747)name: Arginine succinyltransferase#ABBREVIATION:AstA#equation: [c] : arg-L + succoa -- coa + h + sucarggenes: Noneproteins: Noneec_number: 2.3.1.109confidence_level: 4abbreviation: R_ASTsynonyms: _0locus: b1747#ABBREVIATION:astA#ECNUMBERS:2.3.1.109#
- L-Arginine + Succinyl-CoA -> CoA + H+ + N2-Succinyl-L-arginine in the cytosol. Arginine succinyltransferase (EC 2.3.1.109), no gene assigned.

Alternate Carbon Metabolismgene_association: (b3903)name: L-rhamnose isomerase#ABBREVIATION:RhaA#equation: [c] : rmn ltgenes: Noneproteins: Noneec_number: 5.3.1.14confidence_level: 0abbreviation: R_RMIsynonyms: _0locus: b3903#ABBREVIATION:rhaA#ECNUMBERS:5.3.1.14#
- L-Rhamnose <-> L-Rhamnulose in the cytosol. L-rhamnose isomerase (EC 5.3.1.14), no gene assigned.

Tyrosine, Tryptophan, and Phenylalanine Metabolismgene_association: (b1260 and b1261)name: Tryptophan synthase#ABBREVIATION:TrpA#equation: [c] : 3ig3p -- g3p + indolegenes: Noneproteins: Noneec_number: 4.2.1.20confidence_level: 4abbreviation: R_TRPS3synonyms: _0locus: b1261#ABBREVIATION:trpB#ECNUMBERS:4.2.1.20#
- C'-(3-Indolyl)-glycerol 3-phosphate -> Glyceraldehyde 3-phosphate + Indole in the cytosol. tryptophan synthase (indoleglycerol phosphate) (EC 4.1.2.8, 4.2.1.20), no gene assigned.

Tyrosine, Tryptophan, and Phenylalanine Metabolismgene_association: (b1260 and b1261)name: Tryptophan synthase#ABBREVIATION:TrpA#equation: [c] : indole + ser-L -- h2o + trp-Lgenes: Noneproteins: Noneec_number: 4.2.1.20confidence_level: 4abbreviation: R_TRPS2synonyms: _0locus: b1261#ABBREVIATION:trpB#ECNUMBERS:4.2.1.20#
- Indole + L-Serine -> H2O + L-Tryptophan in the cytosol. tryptophan synthase (indole) (EC 4.2.1.122, 4.2.1.20), no gene assigned.

Tyrosine, Tryptophan, and Phenylalanine Metabolismgene_association: (b1260 and b1261)name: Tryptophan synthase#ABBREVIATION:TrpA#equation: [c] : 3ig3p + ser-L -- g3p + h2o + trp-Lgenes: Noneproteins: Noneec_number: 4.2.1.20confidence_level: 0abbreviation: R_TRPS1synonyms: _0locus: b1261#ABBREVIATION:trpB#ECNUMBERS:4.2.1.20#
- C'-(3-Indolyl)-glycerol 3-phosphate + L-Serine -> Glyceraldehyde 3-phosphate + H2O + L-Tryptophan in the cytosol. tryptophan synthase (indoleglycerol phosphate) (EC 4.2.1.20), no gene assigned.

Alternate Carbon Metabolismgene_association: (b3126)name: alpha-dehydro-beta-deoxy-D-glucarate aldolase#ABBREVIATION:GarL#equation: [c] : 5dh4dglc -- 2h3oppan + pyrgenes: Noneproteins: Noneec_number: 4.1.2.20confidence_level: 4abbreviation: R_GLCRALsynonyms: _0locus: b3126#ABBREVIATION:garL#ECNUMBERS:4.1.2.20#
- 5-Dehydro-4-deoxy-D-glucarate -> 2-Hydroxy-3-oxopropanoate + Pyruvate in the cytosol. _5-dehydro-4-deoxyglucarate aldolase (EC 4.1.2.20), no gene assigned.

Transport, Extracellulargene_association: (b0698 and b0697 and b0696)name: P-type ATPase, K transport#ABBREVIATION:KdpABC#equation: atp[c] + h2o[c] + k[e] -- adp[c] + h[c] + k[c] + pi[c]genes: Noneproteins: Noneconfidence_level: 0abbreviation: R_Kabcsynonyms: _0locus: b0698#ABBREVIATION:kdpA#ECNUMBERS:3.6.3.12#
- ATP [cytosol] + H2O [cytosol] + potassium [extraorganism] -> ADP [cytosol] + H+ [cytosol] + potassium [cytosol] + Phosphate [cytosol]. Potassium ABC transporter (EC 3.6.3.10, 3.6.3.12), no gene assigned.

Glycolysis/Gluconeogenesisgene_association: (b0825) or (b3946)name: fructose 6-phosphate aldolase#ABBREVIATION:TalC#equation: [c] : f6p ltgenes: Noneproteins: Noneconfidence_level: 4abbreviation: R_F6PAsynonyms: _0locus: b3946#ABBREVIATION:fsaB#ECNUMBERS:4.1.2.-#
- D-Fructose 6-phosphate <-> Dihydroxyacetone + Glyceraldehyde 3-phosphate in the cytosol. fructose 6-phosphate aldolase (EC 4.1.2), no gene assigned.

Cofactor and Prosthetic Group Biosynthesisgene_association: (b2551)name: Serine Hydroxymethyltransferase#ABBREVIATION:GlyA#equation: [c] : ala-D + pydx5p -- pyam5p + pyrgenes: Noneproteins: Noneconfidence_level: 4abbreviation: R_ALATA_D2synonyms: _0locus: b2551#ABBREVIATION:glyA#ECNUMBERS:2.1.2.1#
- D-Alanine + Pyridoxal 5'-phosphate -> Pyridoxamine 5'-phosphate + Pyruvate in the cytosol. D-alanine transaminase, no gene assigned.

Putative Transportersgene_association: (b3654)name: putative puring/xanthine transport, NCS2#ABBREVIATION:YicE#equation: gua[e] + h[e] -- gua[c] + h[c]genes: Noneproteins: Noneconfidence_level: 0abbreviation: R_GUAt2synonyms: _0locus: b3654#ABBREVIATION:yicE#
- Guanine [extraorganism] + H+ [extraorganism] -> Guanine [cytosol] + H+ [cytosol]. guanine transport in via proton symport, no gene assigned.

Alternate Carbon Metabolismgene_association: (b2541)name: _2,3-dihydroxy-2,3-dihydrophenylpropionate dehydrogenase#ABBREVIATION:HcaB#equation: [c] : cenchddd + nad -- dhcinnm + h + nadhgenes: Noneproteins: Noneconfidence_level: 3abbreviation: R_DHCINDjlr___see_pmid: 9603882synonyms: _0locus: b2541#ABBREVIATION:hcaB#ECNUMBERS:1.3.1.-#
- cis-3-(3-carboxyethenyl)-3,5-cyclohexadiene-1,2-diol + NAD+ -> 2,3-dihydroxicinnamic acid + H+ + NADH in the cytosol. _2,3-dihydroxycinnamate dehydrogenase (EC 1.3.1.87), no gene assigned.

Cofactor and Prosthetic Group Biosynthesisgene_association: (b2411)name: DNA ligase#ABBREVIATION:Lig#equation: [c] : h2o + nad -- amp + (2) h + nmngenes: Noneproteins: Noneec_number: 3.6.1.22confidence_level: 0abbreviation: R_NADDPsynonyms: _0locus: b2411#ABBREVIATION:ligA#ECNUMBERS:6.5.1.2#
- H2O + NAD+ -> AMP + 2 H+ + NMN in the cytosol. NAD diphosphatase (EC 3.6.1.22, 3.6.1.9), no gene assigned.

Cell Envelope Biosynthesisgene_association: (b3793)name: dTDP-N-4-acetamido-4,6-dideoxy-D-galactose transferase#ABBREVIATION:WecF#equation: [c] : dtdp4aaddg + unagamu -- dtdp + h + unagamufgenes: Noneproteins: Noneconfidence_level: 4abbreviation: R_AADDGTsynonyms: _0locus: b3793#ABBREVIATION:wzyE#
- dTDP-4-acetamido-4,6-dideoxy-D-galactose + Undecaprenyl-diphospho-N-acetylglucosamine-N-acetylmannosaminuronate -> dTDP + H+ + Undecaprenyl-diphospho N-acetylglucosamine-N-acetylmannosaminuronate-N-acetamido-4,6-dideoxy-D-galactose in the cytosol. dTDP-N-4-acetamido-4,6-dideoxy-D-galactose transferase (EC 2.4.1.325), no gene assigned.

Arginine and Proline Metabolismgene_association: (b3958)name: N-acetylglutamate phosphate reductase#ABBREVIATION:ArgC#equation: [c] : acg5sa + nadp + pi ltgenes: Noneproteins: Noneec_number: 1.2.1.38confidence_level: 0abbreviation: R_AGPRsynonyms: _0locus: b3958#ABBREVIATION:argC#ECNUMBERS:1.2.1.38#
- N-Acetyl-L-glutamate 5-semialdehyde + NADP+ + Phosphate <-> N-Acetyl-L-glutamyl 5-phosphate + H+ + NADPH in the cytosol. N-acetyl-g-glutamyl-phosphate reductase (EC 1.2.1.38), no gene assigned.

Histidine Metabolismgene_association: (b2024)name: Phosphoribosylformimino-5-amino-1-phosphoribosyl-4-imidazole carboxamide#ABBREVIATION:HisA#equation: [c] : prfp -- prlpgenes: Noneproteins: Noneec_number: 5.3.1.16confidence_level: 0abbreviation: R_PRMICIisynonyms: _0locus: b2024#ABBREVIATION:hisA#ECNUMBERS:5.3.1.16#
- 1-(5-Phosphoribosyl)-5-[(5-phosphoribosylamino)methylideneamino]imidazole-4-carboxamide -> 5-[(5-phospho-1-deoxyribulos-1-ylamino)methylideneamino]-1-(5-phosphoribosyl)imidazole-4-carboxamide in the cytosol. _1-(5-phosphoribosyl)-5-[(5-phosphoribosylamino)methylideneamino)imidazole-4-carboxamide isomerase (irreversible), no gene assigned.

Transport, Extracellulargene_association: (b0314) or (b1801)name: putative betaine/choline/glycine transporter, BCCT#ABBREVIATION:YeaV#equation: chol[e] + h[e] ltgenes: Noneproteins: Noneconfidence_level: 4abbreviation: R_CHLt2rsynonyms: _0locus: b1801#ABBREVIATION:yeaV#
- Choline [extraorganism] + H+ [extraorganism] <-> Choline [cytosol] + H+ [cytosol]. choline transport via proton symport, reversible, no gene assigned.

Valine, Leucine, and Isoleucine Metabolismgene_association: (b3774)name: acetohydroxy acid isomeroreductase#ABBREVIATION:IlvCec#equation: [c] : 2ahbut + h + nadph -- 23dhmp + nadpgenes: Noneproteins: Noneec_number: 1.1.1.86confidence_level: 0abbreviation: R_KARA2isynonyms: _0locus: b3774#ABBREVIATION:ilvC#ECNUMBERS:1.1.1.86#
- (S)-2-Aceto-2-hydroxybutanoate + H+ + NADPH -> (R)-2,3-Dihydroxy-3-methylpentanoate + NADP+ in the cytosol. ketol-acid reductoisomerase (2-Aceto-2-hydroxybutanoate), no gene assigned.

Oxidative Phosphorylationgene_association: (b0888)name: Thioredoxin reductase#ABBREVIATION:TrxB#equation: [c] : h + nadph + trdox -- nadp + trdrdgenes: Noneproteins: Noneec_number: 1.8.1.9confidence_level: 0abbreviation: R_TRDRsynonyms: _0locus: b0888#ABBREVIATION:trxB#ECNUMBERS:1.8.1.9#
- H+ + NADPH + Oxidized thioredoxin -> NADP+ + Reduced thioredoxin in the cytosol. thioredoxin reductase (NADPH) (EC 1.6.4.5, 1.8.1.9), no gene assigned.

Transport, Extracellularequation: hxan[e] ltgenes: Noneproteins: Noneconfidence_level: 0abbreviation: R_HYXNtsynonyms: _0gene_association: None
- Hypoxanthine [extraorganism] <-> Hypoxanthine [cytosol]. Hypoxanthine transport, no gene assigned.

Cofactor and Prosthetic Group Biosynthesisgene_association: (b3551)name: biotin sulfoxide reductase#ABBREVIATION:BisC#equation: [c] : btnso + h + nadh -- btn + h2o + nadgenes: Noneproteins: Noneconfidence_level: 4abbreviation: R_BSORxsynonyms: _0locus: b3551#ABBREVIATION:bisC#ECNUMBERS:1.-.-.-#
- d-biotin d-sulfoxide + H+ + NADH -> Biotin + H2O + NAD+ in the cytosol. Biotin sulfoxide reductase, no gene assigned.

Transport, Extracellulargene_association: (b3409)name: Iron(II) transport protein#ABBREVIATION:FeoB#equation: atp[c] + fe2[e] + h2o[c] -- adp[c] + fe2[c] + h[c] + pi[c]genes: Noneproteins: Noneconfidence_level: 1abbreviation: R_FE2abcsynonyms: _0locus: b3409#ABBREVIATION:feoB#
- ATP [cytosol] + Fe2+ [extraorganism] + H2O [cytosol] -> ADP [cytosol] + Fe2+ [cytosol] + H+ [cytosol] + Phosphate [cytosol]. iron (II) transport via ABC system, no gene assigned.

Cell Envelope Biosynthesisgene_association: (b3730)name: N-acetylglucosamine-1-phosphate-uridyltransferase#ABBREVIATION:GlmUec#equation: [c] : acgam1p + h + utp -- ppi + uacgamgenes: Noneproteins: Noneec_number: 2.7.7.23confidence_level: 0abbreviation: R_UAGDPsynonyms: _0locus: b3730#ABBREVIATION:glmU#ECNUMBERS:2.7.7.23#
- N-Acetyl-D-glucosamine 1-phosphate + H+ + UTP -> Diphosphate + UDP-N-acetyl-D-glucosamine in the cytosol. UDP-N-acetylglucosamine diphosphorylase (EC 2.7.7.23), no gene assigned.

Alternate Carbon Metabolismgene_association: (b3417)name: maltodextrin phosphorylase#ABBREVIATION:MalP#equation: [c] : maltpt + pi ltgenes: Noneproteins: Noneconfidence_level: 4abbreviation: R_MLTP1synonyms: _0locus: b3417#ABBREVIATION:malP#ECNUMBERS:2.4.1.1#
- Maltopentaose + Phosphate <-> D-Glucose 1-phosphate + Maltotetraose in the cytosol. Maltodextrin phosphorylase (maltopentaose) (EC 2.4.1.1), no gene assigned.

Cell Envelope Biosynthesisgene_association: (b2052)name: GDP-fucose synthetase#ABBREVIATION:Fcl#equation: [c] : gdpddman -- gdpofucgenes: Noneproteins: Noneconfidence_level: 4abbreviation: R_GDMANEsynonyms: _0locus: b2052#ABBREVIATION:fcl#ECNUMBERS:5.1.3.-,-!-,1.-#
- GDP-4-dehydro-6-deoxy-D-mannose -> GDP-4-oxo-L-fucose in the cytosol. GDP-4-dehydro-6-deoxy-D-mannose epimerase (EC 5), no gene assigned.

Alternate Carbon Metabolismgene_association: (b0333)name: methylcitrate synthase#ABBREVIATION:PrpC#equation: [c] : h2o + oaa + ppcoa -- 2mcit + coa + hgenes: Noneproteins: Noneec_number: 4.1.3.31confidence_level: 4abbreviation: R_MCITSsynonyms: _2locus: b0333#ABBREVIATION:prpC#ECNUMBERS:2.3.3.1#
- H2O + Oxaloacetate + Propanoyl-CoA -> 2-Methylcitrate + CoA + H+ in the cytosol. _2-methylcitrate synthase (EC 2.3.3.5), no gene assigned.

Alternate Carbon Metabolismgene_association: (b3417)name: maltodextrin phosphorylase#ABBREVIATION:MalP#equation: [c] : malthx + pi ltgenes: Noneproteins: Noneconfidence_level: 4abbreviation: R_MLTP2synonyms: _0locus: b3417#ABBREVIATION:malP#ECNUMBERS:2.4.1.1#
- Maltohexaose + Phosphate <-> D-Glucose 1-phosphate + Maltopentaose in the cytosol. Maltodextrin phosphorylase (maltohexaose) (EC 2.4.1.1), no gene assigned.

Oxidative Phosphorylationgene_association: (b1602 and b1603) or (b3962)name: Pyridine nucleotide transhydrogenase (soluble)#ABBREVIATION:SthA#equation: [c] : nad + nadph -- nadh + nadpgenes: Noneproteins: Noneconfidence_level: 0abbreviation: R_NADTRHDsynonyms: _16locus: b3962#ABBREVIATION:sthA#ECNUMBERS:1.6.1.1#
- NAD+ + NADPH -> NADH + NADP+ in the cytosol. NAD transhydrogenase (EC 1.6.1.1, 1.6.1.2, 1.6.1.3), no gene assigned.

Transport, Extracellulargene_association: (b0336)name: cytosine H symporter#ABBREVIATION:CodB#equation: csn[e] + h[e] -- csn[c] + h[c]genes: Noneproteins: Noneconfidence_level: 0abbreviation: R_CSNt2synonyms: _0locus: b0336#ABBREVIATION:codB#
- Cytosine [extraorganism] + H+ [extraorganism] -> Cytosine [cytosol] + H+ [cytosol]. cytosine transport in via proton symport, no gene assigned.

Cell Envelope Biosynthesisgene_association: (b2028)name: UDP-glucose 6-dehydrogenase#ABBREVIATION:Ugd#equation: [c] : h2o + (2) nad + udpg -- (3) h + (2) nadh + udpglcurgenes: Noneproteins: Noneec_number: 1.1.1.22confidence_level: 0abbreviation: R_UDPGDsynonyms: _9locus: b2028#ABBREVIATION:ugd#ECNUMBERS:1.1.1.22#
- H2O + 2 NAD+ + UDPglucose -> 3 H+ + 2 NADH + UDP-D-glucuronate in the cytosol. UDPglucose 6-dehydrogenase (EC 1.1.1.22), no gene assigned.

Alternate Carbon Metabolismgene_association: (b0334)name: _2-methylcitrate dehydratase#ABBREVIATION:PrpD#equation: [c] : 2mcit -- 2mcacn + h2ogenes: Noneproteins: Noneec_number: 4.2.1.79confidence_level: 4abbreviation: R_MCITDsynonyms: _1locus: b0334#ABBREVIATION:prpD#ECNUMBERS:4.2.1.79#
- 2-Methylcitrate -> cis-2-Methylaconitate + H2O in the cytosol. _2-methylcitrate dehydratase (EC 4.2.1.79), no gene assigned.

Oxidative Phosphorylationgene_association: (b1873) and (b1872)name: cytochrome c-type protein in TMAO reductase system III#ABBREVIATION:TorY#equation: dmso[e] + mql8[c] -- dms[e] + h2o[e] + mqn8[c]genes: Noneproteins: Noneconfidence_level: 4abbreviation: R_DMSOR1esynonyms: _0locus: b1873#ABBREVIATION:torY#
- Dimethyl sulfoxide [extraorganism] + Menaquinol 8 [cytosol] -> Dimethyl sulfide [extraorganism] + H2O [extraorganism] + Menaquinone 8 [cytosol]. Dimethyl sulfoxide reductase (Menaquinol 8), no gene assigned.

Alternate Carbon Metabolismgene_association: (b3553)name: _2-deto-D-gluconate reductase#ABBREVIATION:YiaE#equation: [c] : 2dhglcn + h + nadph -- glcn + nadpgenes: Noneproteins: Noneec_number: 1.1.1.215confidence_level: 4abbreviation: R_2DGLCNRysynonyms: _0locus: b3553#ABBREVIATION:yiaE#ECNUMBERS:1.1.1.79,-!-,1.1.1.215#
- 2-Dehydro-D-gluconate + H+ + NADPH -> D-Gluconate + NADP+ in the cytosol. _2-dehydro-D-gluconate reductase (NADPH) (EC 1.1.1.215), no gene assigned.

Alternate Carbon Metabolismgene_association: (b3553)name: _2-deto-D-gluconate reductase#ABBREVIATION:YiaE#equation: [c] : 2dhglcn + h + nadh -- glcn + nadgenes: Noneproteins: Noneconfidence_level: 3abbreviation: R_2DGLCNRxsynonyms: _0locus: b3553#ABBREVIATION:yiaE#ECNUMBERS:1.1.1.79,-!-,1.1.1.215#
- 2-Dehydro-D-gluconate + H+ + NADH -> D-Gluconate + NAD+ in the cytosol. _2-dehydro-D-gluconate reductase (NADH), no gene assigned.

Nucleotide Salvage Pathwaygene_association: (b0099) or (b2781)name: Nucleotide triphosphate pyrophosphohydrolase#ABBREVIATION:MazG#equation: [c] : dgtp + h2o -- dgmp + h + ppigenes: Noneproteins: Noneconfidence_level: 4abbreviation: R_NTPP1synonyms: _0locus: b2781#ABBREVIATION:mazG#
- dGTP + H2O -> dGMP + H+ + Diphosphate in the cytosol. Nucleoside triphosphate pyrophosphorylase (dgtp) (EC 3.6.1.-, 3.6.1.19, 3.6.1.9), no gene assigned.